One subsystem of AGORA2 Escherichia coli E2348 69, a genome-scale metabolic model of Escherichia coli E2348 69, version 2.01: 18 reactions and 10 genes.

1. Hydrolysis of L-alanyl-L-aspartate, EC 3.4.11.23
   L-alanyl-L-aspartate + H2O <=> L-alanine + L-aspartate  (cytosol)
   Genes: (L890_RS07365 or WP_001018194.1) or L890_RS15480 or L890_RS16180 or L890_RS05110 or L890_RS09230 or L890_RS05860 or (L890_RS02120 or WP_000133524.1) or (L890_RS15195 or L890_RS05860)

2. Hydrolysis of L-alanyl-L-glutamine, EC 3.4.11.23
   L-alanyl-L-glutamine + H2O <=> L-alanine + L-glutamine  (cytosol)
   Genes: (L890_RS07365 or WP_001018194.1) or L890_RS15480 or L890_RS16180 or L890_RS05110 or L890_RS09230 or L890_RS05860 or (WP_000133524.1 or L890_RS02120) or (L890_RS15195 or L890_RS05860)

3. Hydrolysis of L-alanyl-L-glutamate, EC 3.4.11.23
   L-alanyl-L-glutamate + H2O <=> L-alanine + L-glutamate  (cytosol)
   Genes: (L890_RS07365 or WP_001018194.1) or L890_RS15480 or L890_RS16180 or L890_RS05110 or L890_RS09230 or L890_RS05860 or (WP_000133524.1 or L890_RS02120) or (L890_RS05860 or L890_RS15195)

4. Hydrolysis of L-alanylglycine, EC 3.4.11.23
   L-alanylglycine + H2O <=> L-alanine + Glycine  (cytosol)
   Genes: (WP_001018194.1 or L890_RS07365) or L890_RS15480 or L890_RS16180 or L890_RS05110 or L890_RS09230 or L890_RS05860 or (L890_RS02120 or WP_000133524.1) or (L890_RS15195 or L890_RS05860)

5. Hydrolysis of L-alanyl-L-histidine, EC 3.4.11.23
   L-alanyl-L-histidine + H2O <=> L-alanine + L-histidine  (cytosol)
   Genes: (WP_001018194.1 or L890_RS07365) or L890_RS15480 or L890_RS16180 or L890_RS05110 or L890_RS09230 or L890_RS05860 or (WP_000133524.1 or L890_RS02120) or (L890_RS15195 or L890_RS05860)

6. Hydrolysis of L-alanyl-L-leucine, EC 3.4.11.23
   L-alanyl-L-leucine + H2O <=> L-alanine + L-leucine  (cytosol)
   Genes: (WP_001018194.1 or L890_RS07365) or L890_RS15480 or L890_RS16180 or L890_RS05110 or L890_RS09230 or L890_RS05860 or (L890_RS02120 or WP_000133524.1) or (L890_RS15195 or L890_RS05860)

7. Hydrolysis of L-alanyl-L-threonine, EC 3.4.11.23
   L-alanyl-L-threonine + H2O <=> L-alanine + L-threonine  (cytosol)
   Genes: (L890_RS07365 or WP_001018194.1) or L890_RS15480 or L890_RS16180 or L890_RS05110 or L890_RS09230 or L890_RS05860 or (WP_000133524.1 or L890_RS02120) or (L890_RS05860 or L890_RS15195)

8. Hydrolysis of L-methionyl-L-alanine, EC 3.4.11.23
   H2O + L-methionyl-L-alanine <=> L-alanine + L-methionine  (cytosol)
   Genes: (L890_RS07365 or WP_001018194.1) or L890_RS15480 or L890_RS16180 or L890_RS05110 or L890_RS09230 or L890_RS05860 or (WP_000133524.1 or L890_RS02120) or (L890_RS05860 or L890_RS15195)

9. Hydrolysis of Glycyl-L-methionine, EC 3.4.11.23
   Glycyl-L-methionine + H2O <=> Glycine + L-methionine  (cytosol)
   Genes: (WP_001018194.1 or L890_RS07365) or L890_RS15480 or L890_RS16180 or L890_RS05110 or L890_RS09230 or L890_RS05860 or (WP_000133524.1 or L890_RS02120) or (L890_RS15195 or L890_RS05860)

10. Hydrolysis of Glycyl-L-asparagine, EC 3.4.11.23
   Glycyl-L-asparagine + H2O <=> L-asparagine + Glycine  (cytosol)
   Genes: (WP_001018194.1 or L890_RS07365) or L890_RS15480 or L890_RS16180 or L890_RS05110 or L890_RS09230 or L890_RS05860 or (WP_000133524.1 or L890_RS02120) or (L890_RS05860 or L890_RS15195)

11. Hydrolysis of Glycyl-L-aspartate, EC 3.4.11.23
   Glycyl-L-aspartate + H2O <=> L-aspartate + Glycine  (cytosol)
   Genes: (L890_RS07365 or WP_001018194.1) or L890_RS15480 or L890_RS16180 or L890_RS05110 or L890_RS09230 or L890_RS05860 or (WP_000133524.1 or L890_RS02120) or (L890_RS05860 or L890_RS15195)

12. Hydrolysis of Glycyl-L-glutamine, EC 3.4.11.23
   Glycyl-L-glutamine + H2O <=> L-glutamine + Glycine  (cytosol)
   Genes: (WP_001018194.1 or L890_RS07365) or L890_RS15480 or L890_RS16180 or L890_RS05110 or L890_RS09230 or L890_RS05860 or (L890_RS02120 or WP_000133524.1) or (L890_RS05860 or L890_RS15195)

13. Hydrolysis of Glycyl-L-glutamate, EC 3.4.11.23
   Glycyl-L-glutamate + H2O <=> L-glutamate + Glycine  (cytosol)
   Genes: (L890_RS07365 or WP_001018194.1) or L890_RS15480 or L890_RS16180 or L890_RS05110 or L890_RS09230 or L890_RS05860 or (L890_RS02120 or WP_000133524.1) or (L890_RS05860 or L890_RS15195)

14. Hydrolysis of Glycylleucine, EC 3.4.11.2
   Glycylleucine + H2O <=> Glycine + L-leucine  (cytosol)
   Genes: (WP_001018194.1 or L890_RS07365) or L890_RS15480 or L890_RS16180 or L890_RS05110 or L890_RS09230 or L890_RS05860 or (WP_000133524.1 or L890_RS02120) or (L890_RS05860 or L890_RS15195)

15. Hydrolysis of Glycylphenylalanine, EC 3.4.11.2
   Glycylphenylalanine + H2O <=> Glycine + L-phenylalanine  (cytosol)
   Genes: (WP_001018194.1 or L890_RS07365) or L890_RS15480 or L890_RS16180 or L890_RS05110 or L890_RS09230 or L890_RS05860 or (L890_RS02120 or WP_000133524.1) or (L890_RS05860 or L890_RS15195)

16. Hydrolysis of Prolylglycine, EC 3.4.13.18
   Glycylproline + H2O <=> Glycine + L-proline  (cytosol)
   Genes: (L890_RS07365 or WP_001018194.1) or L890_RS15480 or L890_RS16180 or L890_RS05110 or L890_RS09230 or L890_RS05860 or (WP_000133524.1 or L890_RS02120) or (L890_RS15195 or L890_RS05860)

17. Hydrolysis of Glycyl-L-tyrosine, EC 3.4.11.23
   Glycyl-L-tyrosine + H2O <=> Glycine + L-tyrosine  (cytosol)
   Genes: (WP_001018194.1 or L890_RS07365) or L890_RS15480 or L890_RS16180 or L890_RS05110 or L890_RS09230 or L890_RS05860 or (L890_RS02120 or WP_000133524.1) or (L890_RS15195 or L890_RS05860)

18. Gly-Cys aminopeptidase
   Gly-Cys + H2O => L-cysteine + Glycine  (cytosol)
   Genes: (WP_001018194.1 or L890_RS07365) or L890_RS15480 or L890_RS16180 or L890_RS05110 or L890_RS09230 or L890_RS05860 or (L890_RS02120 or WP_000133524.1) or (L890_RS05860 or L890_RS15195)

Subsystem: Peptide metabolism